C_beijerinckii_13821 (DriesClose/Validation-PaRMMoSaHN): lactate fermentation to acetate, CO2 and hydrogen (Desulfovibrionales)
Organism: an organism or community that the file does not name
7 reactions and 12 genes.

- 2 Cytochrome c3+ + L-Lactate → 2 H+ + Pyruvate + 2 Cytochrome c2+ in the cytosol. (S)-Lactate:ferricytochrome-c 2-oxidoreductase (EC 1.1.2.3), encoded by EGBHEG_18880.
- H+ + CO2 + Acetyl-CoA + 2 Reducedferredoxin ⇌ Pyruvate + CoA + 2 Oxidizedferredoxin in the cytosol. pyruvate ferredoxin oxidoreductase (EC 1.2.7.1, 1.2.7.2), encoded by EGBHEG_20805.
- 2 H+ + Pyruvate + CoA + FMN → CO2 + Acetyl-CoA + FMNH2 in the cytosol. PDH2 (EC 1.2.7.1, 1.2.7.2), encoded by EGBHEG_20805.
- Phosphate + Acetyl-CoA ⇌ CoA + Acetylphosphate in the cytosol. acetyl-CoA:phosphate acetyltransferase (EC 2.3.1.8), encoded by EGBHEG_19485. KEGG R00230; MetaNetX MNXR103319.
- ATP + Acetate ⇌ ADP + Acetylphosphate in the cytosol. ATP:acetate phosphotransferase (EC 2.7.2.1), encoded by EGBHEG_19490. KEGG R00315; MetaNetX MNXR95269.
- CoA + 2-Oxobutyrate + 2 Oxidizedferredoxin → H+ + CO2 + Propionyl-CoA + 2 Reducedferredoxin in the cytosol. 2-oxobutanoate:ferredoxin 2-oxidoreductase (CoA-propionylating) (EC 1.2.7.1, 1.2.7.2), encoded by EGBHEG_01145 or EGBHEG_12370 or EGBHEG_13010.
- H2 + 2 Ferricytochrome c3 → 2 H+ + 2 Ferrocytochrome c3 in the cytosol. Hydrogen:ferricytochrome-c3 oxidoreductase (EC 1.12.2.1), encoded by (EGBHEG_00090 or EGBHEG_10860 or EGBHEG_11310 or EGBHEG_12900) and EGBHEG_16645.